(aminomethyl)phosphonate degradation in an organism or community that the file does not name
Subsystem of GCA_003269275.1 (dienerlab/2026_strain_course), a genome-scale metabolic model of an organism or community that the file does not name. It holds 3 reactions and 2 genes.

- H2O + PPi -> 2 Phosphate + H+ in the cytosol. diphosphate phosphohydrolase (EC 3.6.1.1), encoded by QLTS01000002_1_16 or QLTS01000008_1_63.
- H2O + Triphosphate -> PPi + Phosphate + H+ in the cytosol. Triphosphate phosphohydrolase (EC 3.6.1.1), encoded by QLTS01000002_1_16 or QLTS01000008_1_63.
- PRPP + Guanine -> PPi + H+ + GMP in the cytosol. GMP:diphosphate 5-phospho-alpha-D-ribosyltransferase (EC 2.4.2.22), no gene assigned.